Sulfur cycle - Pseudomonas xanthosomatis
KEGG pathway pxa01320
Organism: Pseudomonas xanthosomatis (Prokaryotes > Bacteria > other Gammaproteobacteria > Pseudomonas)
The steps and any description are KEGG's general ones. This genome's genes are matched to them by orthology.
Class: Pathway map

Sulfur is one of the six most common chemical elements CHNOPS that constitute living organisms. This map shows a biogeochemical cycle of sulfur compounds and how different microorganisms are responsible for chemical transformations under different environments including atmospheric, hydrospheric and lithospheric environments. Details of chemical reactions and responsible enzymes are shown in map00920 for Sulfur metabolism. Here chemical transformations are represented by KEGG modules, including sulfur reduction from elemental sulfur to hydrogen sulfide by sulfur-reducing bacteria and archaea, sulfide oxidation from hydrogen sulfide to elemental sulfur by sulfur-oxidizing phototrophs, sulfur oxidataion from thiosulfate to sulfate by sulfur-oxidizing chemotrophs, dissimilatory sulfate reduction by sulfate-reducing bacteria and archaea, and assimilatory sulfate reduction by both prokaryotes and eukaryotes excluding animals.

Assimilatory sulfate reduction, sulfate => H2S (module M00176, complete in this genome):
(1) Sulfate => Adenylyl sulfate. ATP + Sulfate <=> Diphosphate + Adenylyl sulfate (R00529, EC 2.7.7.4). Catalysed by bifunctional enzyme CysN/CysC: cysN (KSS93_07875); sulfate adenylyltransferase subunit 2: cysD (KSS93_07870).
(2) Adenylyl sulfate => 3'-Phosphoadenylyl sulfate. ATP + Adenylyl sulfate <=> ADP + 3'-Phosphoadenylyl sulfate (R00509, EC 2.7.1.25). Catalysed by bifunctional enzyme CysN/CysC: cysN.
(3) 3'-Phosphoadenylyl sulfate => Sulfite. Thioredoxin + 3'-Phosphoadenylyl sulfate <=> Thioredoxin disulfide + Sulfite + Adenosine 3',5'-bisphosphate (R02021, EC 1.8.4.8). Catalysed by phosphoadenosine phosphosulfate reductase: KSS93_12465.
(4) Sulfite => Hydrogen sulfide. Hydrogen sulfide + 3 NADP+ + 3 H2O <=> Sulfite + 3 NADPH + 3 H+ (R00858, EC 1.8.1.2). Catalysed by sulfite reductase (NADPH) flavoprotein alpha-component: KSS93_09975, KSS93_24790; sulfite reductase (NADPH) hemoprotein beta-component: KSS93_13990.

Further reactions:
  Hydrogen sulfide => Sulfur. Hydrogen sulfide + 2 Ferricytochrome c <=> Sulfur + 2 Ferrocytochrome c + 2 H+ (R09499, EC 1.8.2.3). Catalysed by sulfide dehydrogenase [flavocytochrome c] flavoprotein chain: KSS93_07935.
  Hydrogen sulfide => L-Cysteine. O-Acetyl-L-serine + Hydrogen sulfide <=> L-Cysteine + Acetate (R00897, EC 2.5.1.47). Catalysed by cysteine synthase: cysK (KSS93_22635).

Modules complete in this genome:
  Cysteine biosynthesis, serine => cysteine (M00021)
  Assimilatory sulfate reduction, sulfate => H2S (M00176)
